A KEGG organism pathway
Organism: Cupriavidus sp. USMAA2-4 (Prokaryotes > Bacteria > Betaproteobacteria > Cupriavidus)
Genes are placed on KEGG's reference pathway by orthology. The organism may not use every step.

[Reaction sequence 1]
Step 1: Nitrate => Nitrite. Nitrite + Acceptor + H2O <=> Nitrate + Reduced acceptor (R00798, EC 1.7.99.-). Catalysed by assimilatory nitrate reductase catalytic subunit: BKK79_33865.
Step 2: Nitrite => Ammonia. Ammonia + 3 NAD+ + 2 H2O <=> Nitrite + 3 NADH + 3 H+ (R00787, EC 1.7.1.15, 1.7.1.4). Catalysed by nitrite reductase (NADH) large subunit: BKK79_33850; nitrite reductase (NADH) small subunit: BKK79_33855; nitrite reductase [NAD(P)H] large subunit: BKK79_33860. Alternatively: Ammonia + 3 NADP+ + 2 H2O <=> Nitrite + 3 NADPH + 3 H+ (R00789, EC 1.7.1.4). Catalysed by nitrite reductase [NAD(P)H] large subunit: BKK79_33860.

Name of this pathway: Nitrogen cycle - Cupriavidus sp. USMAA2-4
KEGG pathway cuu01310
Class: Pathway map
